One subsystem of AGORA 1.03 Prevotella veroralis DSM 19559, a genome-scale metabolic model of Prevotella veroralis DSM 19559: 5 reactions and 3 genes.

1. Inulin degradation by beta-2->1-fructanase
   29 H2O + Chicory inulin, 30 monosaccharide units (29 fru, 1 glc) on average → 29 D-Fructose + D-glucose  (cytosol)

2. raffinose hydrolyzing enzyme, EC 3.2.1.26
   H2O + Raffinose → D-Fructose + Melibiose  (cytosol)
   Genes: g.29670.CDS.1234

3. a-galactosidase (melibiose), EC 3.2.1.22
   H2O + Melibiose → D-Galactose + D-glucose  (cytosol)

4. sucrose hydrolyzing enzyme, EC 2.4.1.10, 2.4.1.4, 2.4.1.9
   H2O + Sucrose → D-Fructose + D-glucose  (cytosol)
   Genes: g.29670.CDS.1923 or g.29670.CDS.1673

5. Xylan degradation, assumed extracellular
   527 H2O + Oat spelt xylan, MW 79200 (DOI: 10.1002/masy.200551405) = 528 xyl_D → 528 aldehydo-D-xylose  (extracellular space)

Genes: g.29670.CDS.1234, g.29670.CDS.1923, g.29670.CDS.1673

Subsystem: Plant polysaccharide degradation